A KEGG organism pathway
Organism: Campylobacter fetus subsp. testudinum 03-427 (Prokaryotes > Bacteria > Campylobacterota > Campylobacter)
Projected from a reference pathway through KEGG orthologs, so not all of it need apply to this organism.

[Reactions]
- UDP-N-acetyl-alpha-D-glucosamine => UDP-N-acetyl-3-(1-carboxyvinyl)-D-glucosamine. Phosphoenolpyruvate + UDP-N-acetyl-alpha-D-glucosamine <=> UDP-N-acetyl-3-(1-carboxyvinyl)-D-glucosamine + Orthophosphate (R00660, EC 2.5.1.7). Catalysed by UDP-N-acetylglucosamine 1-carboxyvinyltransferase: murA (CFT03427_0884).
- UDP-N-acetyl-3-(1-carboxyvinyl)-D-glucosamine => UDP-N-acetylmuramate. UDP-N-acetylmuramate + NAD+ <=> UDP-N-acetyl-3-(1-carboxyvinyl)-D-glucosamine + NADH + H+ (R03191, EC 1.3.1.98). Catalysed by UDP-N-acetylmuramate dehydrogenase: murB (CFT03427_0214).
- UDP-N-acetylmuramate => UDP-N-acetylmuramoyl-L-alanine. ATP + UDP-N-acetylmuramate + L-Alanine <=> ADP + Orthophosphate + UDP-N-acetylmuramoyl-L-alanine (R03193, EC 6.3.2.8). Catalysed by UDP-N-acetylmuramate--alanine ligase: murC (CFT03427_0619).
- UDP-N-acetylmuramoyl-L-alanine => UDP-N-acetylmuramoyl-L-alanyl-D-glutamate. ATP + UDP-N-acetylmuramoyl-L-alanine + D-Glutamate <=> ADP + Orthophosphate + UDP-N-acetylmuramoyl-L-alanyl-D-glutamate (R02783, EC 6.3.2.9). Catalysed by UDP-N-acetylmuramoylalanine--D-glutamate ligase: murD (CFT03427_1322).
- UDP-N-acetylmuramoyl-L-alanyl-gamma-D-glutamyl-L-lysine + D-Alanyl-D-alanine => UDPMurNAc(oyl-L-Ala-D-gamma-Glu-L-Lys-D-Ala-D-Ala). ATP + UDP-N-acetylmuramoyl-L-alanyl-gamma-D-glutamyl-L-lysine + D-Alanyl-D-alanine <=> ADP + Orthophosphate + UDPMurNAc(oyl-L-Ala-D-gamma-Glu-L-Lys-D-Ala-D-Ala) (R04573, EC 6.3.2.10). Catalysed by UDP-N-acetylmuramoyl-tripeptide--D-alanyl-D-alanine ligase: murF (CFT03427_0805).
- UDPMurNAc(oyl-L-Ala-D-gamma-Glu-L-Lys-D-Ala-D-Ala) + di-trans,poly-cis-Undecaprenyl phosphate => MurAc(oyl-L-Ala-D-gamma-Glu-L-Lys-D-Ala-D-Ala)-diphospho-undecaprenol. UDPMurNAc(oyl-L-Ala-D-gamma-Glu-L-Lys-D-Ala-D-Ala) + di-trans,poly-cis-Undecaprenyl phosphate <=> UMP + MurAc(oyl-L-Ala-D-gamma-Glu-L-Lys-D-Ala-D-Ala)-diphospho-undecaprenol (R05629, EC 2.7.8.13). Catalysed by phospho-N-acetylmuramoyl-pentapeptide-transferase: mraY (CFT03427_1323).
- MurAc(oyl-L-Ala-D-gamma-Glu-L-Lys-D-Ala-D-Ala)-diphospho-undecaprenol => Undecaprenyl-diphospho-N-acetylmuramoyl-(N-acetylglucosamine)-L-alanyl-gamma-D-glutamyl-L-lysyl-D-alanyl-D-alanine. MurAc(oyl-L-Ala-D-gamma-Glu-L-Lys-D-Ala-D-Ala)-diphospho-undecaprenol + UDP-N-acetyl-alpha-D-glucosamine <=> Undecaprenyl-diphospho-N-acetylmuramoyl-(N-acetylglucosamine)-L-alanyl-gamma-D-glutamyl-L-lysyl-D-alanyl-D-alanine + UDP (R05662, EC 2.4.1.227). Catalysed by UDP-N-acetylglucosamine--N-acetylmuramyl-(pentapeptide) pyrophosphoryl-undecaprenol N-acetylglucosamine transferase: murG (CFT03427_0842).
- UDP-N-acetylmuramoyl-L-alanyl-D-glutamate => UDP-N-acetylmuramoyl-L-alanyl-gamma-D-glutamyl-meso-2,6-diaminopimelate. ATP + UDP-N-acetylmuramoyl-L-alanyl-D-glutamate + meso-2,6-Diaminoheptanedioate <=> ADP + Orthophosphate + UDP-N-acetylmuramoyl-L-alanyl-gamma-D-glutamyl-meso-2,6-diaminopimelate (R02788, EC 6.3.2.13). Catalysed by UDP-N-acetylmuramoyl-L-alanyl-D-glutamate--2,6-diaminopimelate ligase: murE (CFT03427_0064).
- UDP-N-acetylmuramoyl-L-alanyl-gamma-D-glutamyl-meso-2,6-diaminopimelate + D-Alanyl-D-alanine => UDP-N-acetylmuramoyl-L-alanyl-D-glutamyl-6-carboxy-L-lysyl-D-alanyl-D-alanine. ATP + UDP-N-acetylmuramoyl-L-alanyl-gamma-D-glutamyl-meso-2,6-diaminopimelate + D-Alanyl-D-alanine <=> ADP + Orthophosphate + UDP-N-acetylmuramoyl-L-alanyl-D-glutamyl-6-carboxy-L-lysyl-D-alanyl-D-alanine (R04617, EC 6.3.2.10). Catalysed by UDP-N-acetylmuramoyl-tripeptide--D-alanyl-D-alanine ligase: murF.
- UDP-N-acetylmuramoyl-L-alanyl-D-glutamyl-6-carboxy-L-lysyl-D-alanyl-D-alanine + di-trans,poly-cis-Undecaprenyl phosphate => Undecaprenyl-diphospho-N-acetylmuramoyl-L-alanyl-D-glutamyl-meso-2,6-diaminopimeloyl-D-alanyl-D-alanine. UDP-N-acetylmuramoyl-L-alanyl-D-glutamyl-6-carboxy-L-lysyl-D-alanyl-D-alanine + di-trans,poly-cis-Undecaprenyl phosphate <=> UMP + Undecaprenyl-diphospho-N-acetylmuramoyl-L-alanyl-D-glutamyl-meso-2,6-diaminopimeloyl-D-alanyl-D-alanine (R05630, EC 2.7.8.13). Catalysed by phospho-N-acetylmuramoyl-pentapeptide-transferase: mraY.
- Undecaprenyl-diphospho-N-acetylmuramoyl-L-alanyl-D-glutamyl-meso-2,6-diaminopimeloyl-D-alanyl-D-alanine => Undecaprenyl-diphospho-N-acetylmuramoyl-(N-acetylglucosamine)-L-alanyl-D-glutamyl-meso-2,6-diaminopimeloyl-D-alanyl-D-alanine. Undecaprenyl-diphospho-N-acetylmuramoyl-L-alanyl-D-glutamyl-meso-2,6-diaminopimeloyl-D-alanyl-D-alanine + UDP-N-acetyl-alpha-D-glucosamine <=> Undecaprenyl-diphospho-N-acetylmuramoyl-(N-acetylglucosamine)-L-alanyl-D-glutamyl-meso-2,6-diaminopimeloyl-D-alanyl-D-alanine + UDP (R05032, EC 2.4.1.227). Catalysed by UDP-N-acetylglucosamine--N-acetylmuramyl-(pentapeptide) pyrophosphoryl-undecaprenol N-acetylglucosamine transferase: murG.
- UDP-N-acetyl-3-(1-carboxyvinyl)-D-glucosamine => UDP-N-acetylmuramate. UDP-N-acetylmuramate + NADP+ <=> UDP-N-acetyl-3-(1-carboxyvinyl)-D-glucosamine + NADPH + H+ (R03192, EC 1.3.1.98). Catalysed by UDP-N-acetylmuramate dehydrogenase: murB.
- D-Alanine <=> D-Alanyl-D-alanine. ATP + 2 D-Alanine <=> ADP + Orthophosphate + D-Alanyl-D-alanine (R01150, EC 6.3.2.4). Catalysed by D-alanine-D-alanine ligase: ddlA (CFT03427_0802).
- trans,trans-Farnesyl diphosphate => di-trans,poly-cis-Undecaprenyl diphosphate. trans,trans-Farnesyl diphosphate + 8 Isopentenyl diphosphate <=> di-trans,poly-cis-Undecaprenyl diphosphate + 8 Diphosphate (R06447, EC 2.5.1.31). Catalysed by undecaprenyl diphosphate synthase: uppS (CFT03427_0739).
- di-trans,poly-cis-Undecaprenyl diphosphate => di-trans,poly-cis-Undecaprenyl phosphate. di-trans,poly-cis-Undecaprenyl diphosphate + H2O <=> di-trans,poly-cis-Undecaprenyl phosphate + Orthophosphate (R05627, EC 3.6.1.27). Catalysed by undecaprenyl-diphosphatase: uppP (CFT03427_1212).

[Other genes on the map]
- pbpA (CFT03427_1011): penicillin-binding protein 1A [K05366; EC 2.4.99.28, 3.4.16.4]
- ftsW (CFT03427_0841): cell division protein, FtsW/RodA/SpoVE family [K03588; EC 2.4.99.28]
- rodA (CFT03427_1192): rod shape-determining protein [K05837; EC 2.4.99.28]
- pbpC (CFT03427_1160): penicillin-binding protein 2 [K05515; EC 3.4.16.4]
- ftsI (CFT03427_0693): cell division protein FtsI/penicillin-binding protein [K03587; EC 3.4.16.4]

Name of this pathway: Peptidoglycan biosynthesis - Campylobacter fetus subsp. testudinum 03-427
KEGG pathway camp00550
Class: Metabolism > Glycan biosynthesis and metabolism
